L-serine degradation in an organism or community that the file does not name
Subsystem of filtered-Reactions.tbl (DriesClose/Validation-PaRMMoSaHN), a genome-scale metabolic model of an organism or community that the file does not name. It holds 3 reactions and 2 genes.

1. L-serine ammonia-lyase (rxn00165_c0), EC 4.3.1.17, 4.2.1.13
   L-Serine -> Pyruvate + NH3  (cytosol)
   Genes: KMAKEL_13710 and KMAKEL_13715

2. L-Serine hydro-lyase (deaminating) (rxn00426_c0), EC 4.3.1.17, 4.2.1.13
   L-Serine <-> H2O + Dehydroalanine  (cytosol)
   Genes: KMAKEL_13710 and KMAKEL_13715

3. 2-Aminoacrylate aminohydrolase (rxn14245_c0), EC 4.3.1.17, 4.2.1.13
   H2O + Dehydroalanine -> Pyruvate + NH3  (cytosol)
   Genes: KMAKEL_13710 and KMAKEL_13715

Genes: KMAKEL_13710, KMAKEL_13715